Pathway: Biosynthesis of various plant secondary metabolites - Campylobacter fetus subsp. venerealis 97/608
KEGG pathway cfx00999
Organism: Campylobacter fetus subsp. venerealis 97/608 (Prokaryotes > Bacteria > Campylobacterota > Campylobacter)
The steps and any description are KEGG's general ones. This genome's genes are matched to them by orthology.
Class: Metabolism > Biosynthesis of other secondary metabolites

[Reactions]
L-Methionine => S-Adenosyl-L-methionine. Orthophosphate + Diphosphate + S-Adenosyl-L-methionine <=> ATP + L-Methionine + H2O (R00177, EC 2.5.1.6). Catalysed by S-adenosylmethionine synthetase: metK (CFV97608_0786).
3-Dehydroshikimate => 3,5-Dehydroshikimate. 3-Dehydroshikimate + NADP+ <=> 3,5-Dehydroshikimate + NADPH + H+ (R12885, EC 1.1.1.25). Catalysed by shikimate dehydrogenase: aroE (CFV97608_1190).
